Transport in an organism or community that the file does not name
Subsystem of A. nidulans genome-scale model (desmondlun/MOST), a genome-scale metabolic model of an organism or community that the file does not name. It holds 222 reactions.
The model file names no subsystems; reactions are grouped by the subsystem or pathway that their identifiers have in BiGG, VMH, KEGG or MetaCyc, so a group may be only a fragment of its pathway.

1. Oxoglutarate dehydrogenase (lipoamide), EC 1.2.4.2
   Lipoamide [mitochondria] + 2-Oxoglutarate [mitochondria] → S-Succinyldihydrolipoamide [cytoplasm] + CO2 [mitochondria]

2. Dihydrolipoamide S-succinyl transferase, EC 2.3.1.61
   S-Succinyldihydrolipoamide [cytoplasm] + CoA [mitochondria] ⇌ Succinyl-CoA [mitochondria] + Dihydrolipoamide [mitochondria]

3. Glycerol 3-phosphate dehydrogenase (FAD dependent), EC 1.1.99.5
   sn-Glycerol 3-phosphate [cytoplasm] + FAD [mitochondria] → Glycerone phosphate [cytoplasm] + FADH2 [mitochondria]

4. NADH dehydrogenase (ubiquinone), EC 1.6.5.3
   Ubiquinone [mitochondria] + NADH [cytoplasm] → Ubiquinol [mitochondria] + NAD(+) [cytoplasm]

5. NADH dehydrogenase (ubiquinone), EC 1.6.5.3
   Ubiquinone [mitochondria] + NADH [cytoplasm] → Ubiquinol [mitochondria] + NAD(+) [cytoplasm]

6. NADPH dehydrogenase (quinone), EC 1.6.99.6
   Ubiquinone [mitochondria] + NADPH [cytoplasm] → Ubiquinol [mitochondria] + NADP(+) [cytoplasm]

7. Deoxyhypusine synthase, EC 1.5.99.6
   Spermidine [cytoplasm] + Ubiquinone [mitochondria] → Ubiquinol [mitochondria] + 1,3-Diaminopropane [cytoplasm]

8. Orotate reductase, EC 1.3.1.14, 1.3.3.1
   Ubiquinone [mitochondria] + (S)-Dihydroorotate [cytoplasm] ⇌ Ubiquinol [mitochondria] + Orotate [cytoplasm]

9. Sterol 14-demethylase, EC 1.14.13.70
   Oxygen [cytoplasm] + Lanosterol [cytoplasm] + FADH2 [mitochondria] → 4,4-Dimethylcholesta-8,14,24-trienol [cytoplasm] + FAD [mitochondria]

10. Sterol 14-demethylase, EC 1.14.13.70
   Oxygen [cytoplasm] + Lanosterol [cytoplasm] + FADH2 [mitochondria] → 4,4-Dimethylcholesta-8,14,24-trienol [cytoplasm] + FAD [mitochondria]

11. Sterol 14-demethylase, EC 1.14.13.70
   Oxygen [cytoplasm] + Lanosterol [cytoplasm] + FADH2 [mitochondria] → 4,4-Dimethylcholesta-8,14,24-trienol [cytoplasm] + FAD [mitochondria]

12. 1104
   CO2 [extracellular] ⇌ CO2 [cytoplasm]

13. 1105
   H2O [extracellular] ⇌ H2O [cytoplasm]

14. 1106
   Oxygen [extracellular] → Oxygen [cytoplasm]

15. 1114
   H2O [cytoplasm] ⇌ H2O [mitochondria]

16. 1115
   Oxygen [cytoplasm] ⇌ Oxygen [mitochondria]

17. 1116
   CO2 [cytoplasm] ⇌ CO2 [mitochondria]

18. 1117
   NH3 [cytoplasm] ⇌ NH3 [mitochondria]

19. 1119
   Acetaldehyde [cytoplasm] ⇌ Acetaldehyde [mitochondria]

20. 1122
   H2O [peroxisome] ⇌ H2O [cytoplasm]

21. 1123
   Oxygen [peroxisome] ⇌ Oxygen [cytoplasm]

22. 1124
   CO2 [peroxisome] ⇌ CO2 [cytoplasm]

23. 1125
   Orthophosphate [extracellular] → Orthophosphate [cytoplasm]

24. 1127
   Sulfate [extracellular] → Sulfate [cytoplasm]

25. 1128
   NH3 [extracellular] → NH3 [cytoplasm]

26. 1129
   NH3 [extracellular] → NH3 [cytoplasm]

27. 1132
   alpha,alpha-Trehalose [extracellular] ⇌ alpha,alpha-Trehalose [cytoplasm]

28. 1138
   alpha-D-Glucose [extracellular] → alpha-D-Glucose [cytoplasm]

29. 1139
   beta-D-Glucose [extracellular] → beta-D-Glucose [cytoplasm]

30. 1163
   Itaconate [cytoplasm] → Itaconate [extracellular]

31. 1269
   Itaconate_input [boundary] ⇌ Itaconate [extracellular]

32. 1194
   Orthophosphate [mitochondria] ⇌ Orthophosphate [cytoplasm]

33. 1195
   Orthophosphate [mitochondria] ⇌ Orthophosphate [cytoplasm]

34. 1196
   sn-Glycerol 3-phosphate [cytoplasm] → sn-Glycerol 3-phosphate [mitochondria]

35. 1198
   L-Ornithine [cytoplasm] ⇌ L-Ornithine [mitochondria]

36. 1199
   (R)-2-Oxoisovalerate [cytoplasm] ⇌ (R)-2-Oxoisovalerate [mitochondria]

37. 1200
   2-Isopropylmalate [cytoplasm] ⇌ 2-Isopropylmalate [mitochondria]

38. 1201
   3-Methyl-2-oxobutanoate [cytoplasm] ⇌ 3-Methyl-2-oxobutanoate [mitochondria]

39. 1202
   L-Threonine [mitochondria] ⇌ L-Threonine [cytoplasm]

40. 1203
   Phosphatidate [cytoplasm] ⇌ Phosphatidate [mitochondria]

41. 1207
   2-Oxoglutarate [mitochondria] ⇌ 2-Oxoglutarate [cytoplasm]

42. 1159
   2-Oxoglutarate [extracellular] ⇌ 2-Oxoglutarate [cytoplasm]

43. 1217
   2-Oxoglutarate [peroxisome] ⇌ 2-Oxoglutarate [cytoplasm]

44. 1219
   (S)-Malate [cytoplasm] + 2-Oxoglutarate [mitochondria] ⇌ (S)-Malate [mitochondria] + 2-Oxoglutarate [cytoplasm]

45. 1211
   (S)-Malate [mitochondria] ⇌ (S)-Malate [cytoplasm]

46. 1158
   (S)-Malate [extracellular] ⇌ (S)-Malate [cytoplasm]

47. 1205
   (S)-Malate [cytoplasm] + Citrate [mitochondria] → (S)-Malate [mitochondria] + Citrate [cytoplasm]

48. 1160
   Citrate [extracellular] ⇌ Citrate [cytoplasm]

49. 1212
   Citrate [mitochondria] ⇌ Citrate [cytoplasm]

50. 1206
   (S)-Malate [cytoplasm] + Isocitrate [mitochondria] → (S)-Malate [mitochondria] + Isocitrate [cytoplasm]

51. 1162
   Isocitrate [extracellular] ⇌ Isocitrate [cytoplasm]

52. 1213
   Isocitrate [mitochondria] ⇌ Isocitrate [cytoplasm]

53. 1214
   (S)-Malate [peroxisome] + Isocitrate [cytoplasm] → (S)-Malate [cytoplasm] + Isocitrate [peroxisome]

54. 1208
   Oxaloacetate [mitochondria] ⇌ Oxaloacetate [cytoplasm]

55. 1165
   Oxaloacetate [extracellular] ⇌ Oxaloacetate [cytoplasm]

56. 1209
   Succinate [mitochondria] ⇌ Succinate [cytoplasm]

57. 1167
   Succinate [extracellular] ⇌ Succinate [cytoplasm]

58. 1210
   Fumarate [mitochondria] ⇌ Fumarate [cytoplasm]

59. Succinate dehydrogenase, EC 1.3.99.1
   Fumarate [cytoplasm] + FADH2 [mitochondria] → Succinate [cytoplasm] + FAD [mitochondria]

60. 1161
   Fumarate [extracellular] ⇌ Fumarate [cytoplasm]

61. 1215
   Succinate [peroxisome] → Succinate [cytoplasm]

62. 1216
   (S)-Malate [peroxisome] → (S)-Malate [cytoplasm]

63. 1220
   Carnitine [mitochondria] + O-Acetylcarnitine [cytoplasm] → Carnitine [cytoplasm] + O-Acetylcarnitine [mitochondria]

64. 1221
   Carnitine [peroxisome] + O-Acetylcarnitine [cytoplasm] ⇌ Carnitine [cytoplasm] + O-Acetylcarnitine [peroxisome]

65. 1222
   CO2_input [boundary] ⇌ CO2 [extracellular]

66. 1223
   NH3_input [boundary] → NH3 [extracellular]

67. 1224
   HNO3_input [boundary] → Nitrate [extracellular]

68. 1130
   Nitrate [extracellular] → Nitrate [cytoplasm]

69. 1131
   Nitrate [extracellular] → Nitrate [cytoplasm]

70. 1225
   O2_input [boundary] → Oxygen [extracellular]

71. 1226
   H3PO4_input [boundary] → Orthophosphate [extracellular]

72. 1227
   H2SO3_input [boundary] → Sulfite [extracellular]

73. 1126
   Sulfite [extracellular] → Sulfite [cytoplasm]

74. 1228
   D_Glucose_input [boundary] → D-Glucose [extracellular]

75. 1113
   D-Glucose [extracellular] → D-Glucose [cytoplasm]

76. 1136
   D-Glucose [extracellular] → D-Glucose [cytoplasm]

77. 1137
   D-Glucose [extracellular] → D-Glucose [cytoplasm]

78. 1229
   D_Galactose_input [boundary] → D-Galactose [extracellular]

79. 1135
   D-Galactose [extracellular] → D-Galactose [cytoplasm]

80. 1230
   D_Fructose_input [boundary] → D-Fructose [extracellular]

81. 1140
   D-Fructose [extracellular] → D-Fructose [cytoplasm]

82. 1231
   D_Mannose_input [boundary] → D-Mannose [extracellular]

83. 1141
   D-Mannose [extracellular] → D-Mannose [cytoplasm]

84. 1232
   L_Sorbose_input [boundary] → L-Sorbose [extracellular]

85. 1142
   L-Sorbose [extracellular] → L-Sorbose [cytoplasm]

86. 1233
   D_Arabinose_input [boundary] → D-Arabinose [extracellular]

87. 1143
   D-Arabinose [extracellular] → D-Arabinose [cytoplasm]

88. 1234
   L_Arabinose_input [boundary] → L-Arabinose [extracellular]

89. 1144
   L-Arabinose [extracellular] → L-Arabinose [cytoplasm]

90. 1235
   D_Ribose_input [boundary] → D-Ribose [extracellular]

91. 1145
   D-Ribose [extracellular] → D-Ribose [cytoplasm]

92. 1236
   D_Ribulose_input [boundary] → D-Ribulose [extracellular]

93. 1146
   D-Ribulose [extracellular] → D-Ribulose [cytoplasm]

94. 1237
   D_Xylose_input [boundary] → D-Xylose [extracellular]

95. 1147
   D-Xylose [extracellular] → D-Xylose [cytoplasm]

96. 1238
   D_Xylulose_input [boundary] → D-Xylulose [extracellular]

97. 1148
   D-Xylulose [extracellular] → D-Xylulose [cytoplasm]

98. 1239
   L_Xylulose_input [boundary] → L-Xylulose [extracellular]

99. 1149
   L-Xylulose [extracellular] → L-Xylulose [cytoplasm]

100. 1240
   D_Erythrose_input [boundary] → D-Erythrose [extracellular]

101. 1150
   D-Erythrose [extracellular] → D-Erythrose [cytoplasm]

102. 1241
   Lactose_input [boundary] → Lactose [extracellular]

103. 1133
   Lactose [extracellular] → Lactose [cytoplasm]

104. 1242
   Maltose_input [boundary] → Maltose [extracellular]

105. 1134
   Maltose [extracellular] → Maltose [cytoplasm]

106. 1243
   Pectate_input [boundary] → Pectate [extracellular]

107. 1244
   Cellotriose_input [boundary] → Cellotriose [extracellular]

108. 1245
   Cellobiose_input [boundary] → Cellobiose [extracellular]

109. 1246
   Cellulose_input [boundary] → Cellulose [extracellular]

110. 1247
   Amylopectin_input [boundary] → Amylopectin [extracellular]

111. 1248
   Amylose_input [boundary] → Amylose [extracellular]

112. 1249
   Glycogen_input [boundary] → Glycogen [extracellular]

113. 1250
   Starch_input [boundary] → Starch [extracellular]

114. 1251
   Glucan_input [boundary] → 1,3-beta-D-Glucan [extracellular]

115. 1252
   Mannan_input [boundary] → Mannan [extracellular]

116. 1253
   Arabinan_input [boundary] → Arabinan [extracellular]

117. 1254
   Xylan_input [boundary] → Xylans [extracellular]

118. 1255
   Methanol_input [boundary] ⇌ Methanol [extracellular]

119. 1108
   Methanol [extracellular] ⇌ Methanol [cytoplasm]

120. 1256
   Ethanol_input [boundary] ⇌ Ethanol [extracellular]

121. 1107
   Ethanol [extracellular] ⇌ Ethanol [cytoplasm]

122. 1118
   Ethanol [cytoplasm] ⇌ Ethanol [mitochondria]

123. 1257
   Glycerol_input [boundary] ⇌ Glycerol [extracellular]

124. 1151
   Glycerol [extracellular] ⇌ Glycerol [cytoplasm]

125. 1258
   Erythritol_input [boundary] ⇌ Erythritol [extracellular]

126. 1152
   Erythritol [extracellular] ⇌ Erythritol [cytoplasm]

127. 1259
   D_Arabitol_input [boundary] ⇌ D-Arabitol [extracellular]

128. 1153
   D-Arabitol [extracellular] ⇌ D-Arabitol [cytoplasm]

129. 1260
   Xylitol_input [boundary] ⇌ Xylitol [extracellular]

130. 1154
   Xylitol [extracellular] ⇌ Xylitol [cytoplasm]

131. 1261
   Galactitol_input [boundary] ⇌ Galactitol [extracellular]

132. 1155
   Galactitol [extracellular] ⇌ Galactitol [cytoplasm]

133. 1262
   D_Mannitol_input [boundary] ⇌ D-Mannitol [extracellular]

134. 1156
   D-Mannitol [extracellular] ⇌ D-Mannitol [cytoplasm]

135. 1263
   D_Sorbitol_input [boundary] ⇌ D-Sorbitol [extracellular]

136. 1157
   D-Sorbitol [extracellular] ⇌ D-Sorbitol [cytoplasm]

137. 1264
   S_Malate_input [boundary] ⇌ (S)-Malate [extracellular]

138. 1265
   2_Oxoglutarate_input [boundary] ⇌ 2-Oxoglutarate [extracellular]

139. 1266
   Citrate_input [boundary] ⇌ Citrate [extracellular]

140. 1267
   Fumarate_input [boundary] ⇌ Fumarate [extracellular]

141. 1268
   Isocitrate_input [boundary] ⇌ Isocitrate [extracellular]

142. 1270
   Oxalate_input [boundary] ⇌ Oxalate [extracellular]

143. 1164
   Oxalate [extracellular] ⇌ Oxalate [cytoplasm]

144. 1271
   Oxaloacetate_input [boundary] ⇌ Oxaloacetate [extracellular]

145. 1272
   Pyruvate_input [boundary] ⇌ Pyruvate [extracellular]

146. 1166
   Pyruvate [extracellular] ⇌ Pyruvate [cytoplasm]

147. 1204
   Pyruvate [cytoplasm] → Pyruvate [mitochondria]

148. 1273
   Succinate_input [boundary] ⇌ Succinate [extracellular]

149. 1274
   Acetate_input [boundary] ⇌ Acetate [extracellular]

150. 1109
   Acetate [extracellular] ⇌ Acetate [cytoplasm]

151. 1120
   Acetate [cytoplasm] ⇌ Acetate [mitochondria]

152. 1275
   Formate_input [boundary] ⇌ Formate [extracellular]

153. 1110
   Formate [extracellular] ⇌ Formate [cytoplasm]

154. 1121
   Formate [cytoplasm] ⇌ Formate [mitochondria]

155. 1276
   D_Galactonate_input [boundary] ⇌ D-Galactonate [extracellular]

156. 1168
   D-Galactonate [extracellular] ⇌ D-Galactonate [cytoplasm]

157. 1277
   D_Galacturonate_input [boundary] → D-Galacturonate [extracellular]

158. 1169
   D-Galacturonate [extracellular] → D-Galacturonate [cytoplasm]

159. 1278
   D_Gluconate_input [boundary] ⇌ D-Gluconate [extracellular]

160. 1170
   D-Gluconate [extracellular] ⇌ D-Gluconate [cytoplasm]

161. 1279
   D_Lactate_input [boundary] ⇌ D-Lactate [extracellular]

162. 1111
   D-Lactate [extracellular] ⇌ D-Lactate [cytoplasm]

163. 1280
   L_Lactate_input [boundary] ⇌ L-Lactate [extracellular]

164. 1112
   L-Lactate [extracellular] ⇌ L-Lactate [cytoplasm]

165. 1281
   Tartrate_input [boundary] ⇌ Tartrate [extracellular]

166. 1171
   Tartrate [extracellular] ⇌ Tartrate [cytoplasm]

167. 1282
   Propanoate_input [boundary] ⇌ Propionate [extracellular]

168. 1172
   Propionate [extracellular] ⇌ Propionate [cytoplasm]

169. 1283
   L_Alanine_input [boundary] ⇌ L-Alanine [extracellular]

170. 1174
   L-Alanine [extracellular] → L-Alanine [cytoplasm]

171. 1284
   L_Arginine_input [boundary] ⇌ L-Arginine [extracellular]

172. 1175
   L-Arginine [extracellular] → L-Arginine [cytoplasm]

173. 1285
   L_Asparagine_input [boundary] ⇌ L-Asparagine [extracellular]

174. 1176
   L-Asparagine [extracellular] → L-Asparagine [cytoplasm]

175. 1286
   L_Aspartate_input [boundary] ⇌ L-Aspartate [extracellular]

176. 1177
   L-Aspartate [extracellular] → L-Aspartate [cytoplasm]

177. 1218
   L-Glutamate [cytoplasm] + L-Aspartate [mitochondria] ⇌ L-Glutamate [mitochondria] + L-Aspartate [cytoplasm]

178. 1197
   L-Glutamate [cytoplasm] ⇌ L-Glutamate [mitochondria]

179. 1287
   L_Cysteine_input [boundary] ⇌ L-Cysteine [extracellular]

180. 1178
   L-Cysteine [extracellular] → L-Cysteine [cytoplasm]

181. 1288
   L_Glutamate_input [boundary] ⇌ L-Glutamate [extracellular]

182. 1179
   L-Glutamate [extracellular] → L-Glutamate [cytoplasm]

183. 1289
   L_Glutamine_input [boundary] ⇌ L-Glutamine [extracellular]

184. 1180
   L-Glutamine [extracellular] → L-Glutamine [cytoplasm]

185. 1290
   Glycine_input [boundary] ⇌ Glycine [extracellular]

186. 1173
   Glycine [extracellular] → Glycine [cytoplasm]

187. 1291
   L_Histidine_input [boundary] ⇌ L-Histidine [extracellular]

188. 1181
   L-Histidine [extracellular] → L-Histidine [cytoplasm]

189. 1292
   L_Isoleucine_input [boundary] ⇌ L-Isoleucine [extracellular]

190. 1182
   L-Isoleucine [extracellular] → L-Isoleucine [cytoplasm]

191. 1293
   L_Leucine_input [boundary] ⇌ L-Leucine [extracellular]

192. 1183
   L-Leucine [extracellular] → L-Leucine [cytoplasm]

193. 1294
   L_Lysine_input [boundary] ⇌ L-Lysine [extracellular]

194. 1184
   L-Lysine [extracellular] → L-Lysine [cytoplasm]

195. 1295
   L_Methionine_input [boundary] ⇌ L-Methionine [extracellular]

196. 1185
   L-Methionine [extracellular] → L-Methionine [cytoplasm]

197. 1296
   L_Phenylalanine_input [boundary] ⇌ L-Phenylalanine [extracellular]

198. 1186
   L-Phenylalanine [extracellular] → L-Phenylalanine [cytoplasm]

199. 1297
   L_Proline_input [boundary] ⇌ L-Proline [extracellular]

200. 1187
   L-Proline [extracellular] → L-Proline [cytoplasm]

201. 1298
   L_Serine_input [boundary] ⇌ L-Serine [extracellular]

202. 1188
   L-Serine [extracellular] → L-Serine [cytoplasm]

203. 1299
   L_Threonine_input [boundary] ⇌ L-Threonine [extracellular]

204. 1189
   L-Threonine [extracellular] → L-Threonine [cytoplasm]

205. 1300
   L_Tryptophan_input [boundary] ⇌ L-Tryptophan [extracellular]

206. 1190
   L-Tryptophan [extracellular] → L-Tryptophan [cytoplasm]

207. 1301
   L_Tyrosine_input [boundary] ⇌ L-Tyrosine [extracellular]

208. 1191
   L-Tyrosine [extracellular] → L-Tyrosine [cytoplasm]

209. 1302
   L_Valine_input [boundary] ⇌ L-Valine [extracellular]

210. 1192
   L-Valine [extracellular] → L-Valine [cytoplasm]

211. 1303
   Phenylacetate_input [boundary] → Phenylacetaldehyde [extracellular]

212. 1193
   Phenylacetaldehyde [extracellular] → Phenylacetaldehyde [cytoplasm]

213. NADH dehydrogenase (ubiquinone), EC 1.6.5.3
   Ubiquinone [mitochondria] + NADH [mitochondria] + 4 Proton (energy metabolism) [mitochondria] → Ubiquinol [mitochondria] + NAD(+) [mitochondria] + 4 Proton (energy metabolism) [cytoplasm]

214. F1F0-ATPase complex, EC 3.6.3.14
   Orthophosphate [mitochondria] + 3.88 Proton (energy metabolism) [cytoplasm] + ADP [mitochondria] → H2O [mitochondria] + 3.88 Proton (energy metabolism) [mitochondria] + ATP [mitochondria]

215. Ubiquinol-cytochrome c reductase, EC 1.10.2.2
   Ubiquinol [mitochondria] + 4 Proton (energy metabolism) [mitochondria] + 2 Ferricytochrome c [mitochondria] → Ubiquinone [mitochondria] + 4 Proton (energy metabolism) [cytoplasm] + 2 Ferrocytochrome c [mitochondria]

216. Cytochrome c oxidase, EC 1.9.3.1
   0.5 Oxygen [mitochondria] + 4 Proton (energy metabolism) [mitochondria] + 2 Ferrocytochrome c [mitochondria] → H2O [mitochondria] + 4 Proton (energy metabolism) [cytoplasm] + 2 Ferricytochrome c [mitochondria]

217. NADPH-cytochrome p-450 reductase, EC 1.6.2.4
   NADPH [cytoplasm] + 2 Ferricytochrome c [mitochondria] → NADP(+) [cytoplasm] + 2 Ferrocytochrome c [mitochondria]

218. Plasma membrane ATPase 1, EC 3.6.3.6
   H2O [mitochondria] + 3.88 Proton (energy metabolism) [mitochondria] + ATP [mitochondria] → Orthophosphate [mitochondria] + 3.88 Proton (energy metabolism) [cytoplasm] + ADP [mitochondria]

219. Potassium-transporting ATPase, EC 3.6.3.10
   Potassium [cytoplasm] + H2O [mitochondria] + 3.88 Proton (energy metabolism) [mitochondria] + ATP [mitochondria] → Orthophosphate [mitochondria] + Potassium [mitochondria] + 3.88 Proton (energy metabolism) [cytoplasm] + ADP [mitochondria]

220. Calcium-transporting ATPase, EC 3.6.3.8
   H2O [mitochondria] + 3.88 Proton (energy metabolism) [mitochondria] + Calcium [cytoplasm] + ATP [mitochondria] → Orthophosphate [mitochondria] + 3.88 Proton (energy metabolism) [cytoplasm] + Calcium [mitochondria] + ADP [mitochondria]

221. Aminomethyltransferase, EC 2.1.2.10
   Tetrahydrofolate [mitochondria] + NAD(+) [mitochondria] + Glycine [mitochondria] → NH3 [cytoplasm] + NADH [mitochondria] + 5,10-Methylenetetrahydrofolate [mitochondria] + CO2 [cytoplasm]

222. Aminomethyltransferase, EC 2.1.2.10
   Tetrahydrofolate [mitochondria] + NAD(+) [mitochondria] + Glycine [mitochondria] → NH3 [cytoplasm] + NADH [mitochondria] + 5,10-Methylenetetrahydrofolate [mitochondria] + CO2 [cytoplasm]